AGORA2 Staphylococcus aureus subsp aureus CIG1500: Vitamin B12 metabolism
Organism: Staphylococcus aureus subsp aureus CIG1500
11 reactions and 3 genes.

1. Cobinamide adenyltransferase, EC 2.5.1.17
   ATP + Cobinamide + H+ <-> Adenosyl cobinamide + triphosphate(5-)  (cytosol)

2. Adenosyl cobinamide kinase, EC 2.7.1.156
   Adenosyl cobinamide + ATP -> Adenosyl cobinamide phosphate + ADP + H+  (cytosol)

3. Adenosyl cobinamide phosphate guanyltransferase, EC 2.7.1.156
   Adenosyl cobinamide phosphate + GTP + H+ -> Adenosine-GDP-cobinamide + Diphosphate  (cytosol)

4. Adenosylcobalamin 5-phosphate synthase, EC 3.1.3.73
   Adenosine-GDP-cobinamide + N1-(alpha-D-ribosyl)-5,6-dimethylbenzimidazole -> Adenosylcobalamin + GMP + H+  (cytosol)

5. cob(I)alamin adenosyltransferase, EC 2.5.1.17
   ATP + Cob(I)alamin + H+ <-> Adenosylcobalamin + triphosphate(5-)  (cytosol)

6. Oxygen Independent coproporphyrinogen-III oxidase, EC 1.3.99.22
   2 S-Adenosyl-L-methionine + Coproporphyrinogen III -> 2 CO2 + 2 5-Deoxyadenosine + 2 L-methionine + Protoporphyrinogen IX  (cytosol)

7. alpha-ribazole 5-phosphate phosphatase, EC 3.1.3.-
   N1-(5-Phospho-alpha-D-ribosyl)-5,6-dimethylbenzimidazole + H2O -> phosphate + N1-(alpha-D-ribosyl)-5,6-dimethylbenzimidazole  (cytosol)

8. S adenosyl L methionine uroporphyrinogen III C methyltransferase
   S-Adenosyl-L-methionine + Uroporphyrinogen III <-> S-Adenosyl-L-homocysteine + H+ + Precorrin 1  (cytosol)
   Genes: DH58_RS05955

9. S adenosyl L methionine precorrin 1 C methyltransferase
   S-Adenosyl-L-methionine + Precorrin 1 <-> S-Adenosyl-L-homocysteine + dihydrosirohydrochlorin  (cytosol)
   Genes: DH58_RS05955

10. sirohydrochlorin dehydrogenase (NAD), EC 1.3.1.76, 2.1.1.107
   dihydrosirohydrochlorin + NAD+ -> H+ + NADH + sirohydrochlorin  (cytosol)
   Genes: 931437.3.402_2.peg or 931437.3.614_1.peg

11. sirohydrochlorin ferrochelatase, EC 2.1.1.107, 1.3.1.76, 4.99.1.4
   Fe2+ + sirohydrochlorin -> 3 H+ + Siroheme  (cytosol)